A KEGG organism pathway
Organism: Edwardsiella sp. EA181011 (Prokaryotes > Bacteria > Enterobacteria > Edwardsiella)
Genes are placed on KEGG's reference pathway by orthology. The organism may not use every step.
Only part of this genome's gene assignments is listed here.

Reactions:
* Nicotinate D-ribonucleotide <=> Deamino-NAD+. ATP + Nicotinate D-ribonucleotide <=> Diphosphate + Deamino-NAD+ (R03005, EC 2.7.7.18). Catalysed by nicotinate-nucleotide adenylyltransferase: QY76_07280.
* Deamino-NAD+ => NAD+. ATP + Deamino-NAD+ + L-Glutamine + H2O <=> AMP + Diphosphate + NAD+ + L-Glutamate (R00257, EC 6.3.5.1). Catalysed by NAD+ synthase (glutamine-hydrolysing): QY76_16440.
* Succinate semialdehyde => Succinate. Succinate semialdehyde + NAD+ + H2O <=> Succinate + NADH + H+ (R00713, EC 1.2.1.16). Catalysed by succinate-semialdehyde dehydrogenase / glutarate-semialdehyde dehydrogenase: gabD (QY76_13770).
* Succinate semialdehyde => Succinate. Succinate semialdehyde + NADP+ + H2O <=> Succinate + NADPH + H+ (R00714, EC 1.2.1.16, 1.2.1.79). Catalysed by succinate-semialdehyde dehydrogenase / glutarate-semialdehyde dehydrogenase: gabD.
* Nicotinate D-ribonucleotide <=> Nicotinate. Nicotinate D-ribonucleotide + Diphosphate + ADP + Orthophosphate <=> Nicotinate + 5-Phospho-alpha-D-ribose 1-diphosphate + ATP + H2O + H+ (R01724, EC 6.3.4.21). Catalysed by nicotinate phosphoribosyltransferase: QY76_14050.
* Nicotinate D-ribonucleotide => Nicotinate D-ribonucleoside. Nicotinate D-ribonucleotide + H2O <=> Nicotinate D-ribonucleoside + Orthophosphate (R03346, EC 3.1.3.5). Catalysed by 5'-nucleotidase: QY76_07415; 5'/3'-nucleotidase: surE (QY76_05930); 5'-nucleotidase / UDP-sugar diphosphatase: ushA (QY76_15040).
* Nicotinate D-ribonucleoside <=> Nicotinate. Nicotinate D-ribonucleoside + Orthophosphate <=> Nicotinate + alpha-D-Ribose 1-phosphate + H+ (R02295, EC 2.4.2.1). Catalysed by purine-nucleoside phosphorylase: QY76_06570, QY76_10225; purine-nucleoside phosphorylase: deoD (QY76_00455).
* Deamino-NAD+ => Nicotinate D-ribonucleotide. Deamino-NAD+ + H2O <=> AMP + Nicotinate D-ribonucleotide (R03004, EC 3.6.1.22, 3.6.1.9). Catalysed by NAD+ diphosphatase: nudC (QY76_01920); nucleoside triphosphate diphosphatase: mazG (QY76_06945).
* Nicotinamide => Nicotinate. Nicotinamide + H2O <=> Nicotinate + Ammonia (R01268, EC 3.5.1.19). Catalysed by nicotinamidase/pyrazinamidase: QY76_12485.
* NAD+ => Nicotinamide D-ribonucleotide. NAD+ + H2O <=> AMP + Nicotinamide D-ribonucleotide (R00103, EC 3.6.1.22, 3.6.1.9). Catalysed by NAD+ diphosphatase: nudC; nucleoside triphosphate diphosphatase: mazG.
* Nicotinamide D-ribonucleotide <=> NAD+. ATP + Nicotinamide D-ribonucleotide <=> Diphosphate + NAD+ (R00137, EC 2.7.7.18). Catalysed by nicotinate-nucleotide adenylyltransferase: QY76_07280.
* NAD+ => NADP+. ATP + NAD+ <=> ADP + NADP+ (R00104, EC 2.7.1.23). Catalysed by NAD+ kinase: ppnK (QY76_06785).
* NAD+ <=> NADP+. NADPH + NAD+ <=> NADP+ + NADH (R00112, EC 1.6.1.1). Catalysed by NAD(P) transhydrogenase: QY76_03175.
* NAD+ => Nicotinamide. NAD+ + Histone N6-acetyl-L-lysine + H2O <=> Nicotinamide + Histone-L-lysine + O-Acetyl-ADP-ribose + H+ (R10633, EC 2.3.1.286). Catalysed by NAD-dependent protein deacetylase/lipoamidase: QY76_09915.
* NAD+ => Nicotinamide. NAD+ + Protein N6-acetyl-L-lysine + H2O <=> Nicotinamide + Protein lysine + O-Acetyl-ADP-ribose + H+ (R10634, EC 2.3.1.286). Catalysed by NAD-dependent protein deacetylase/lipoamidase: QY76_09915.
* NAD+ <=> NADP+. NADPH + NAD+ + H+ <=> NADP+ + NADH + H+ (R13176, EC 7.1.1.1). Catalysed by proton-translocating NAD(P)+ transhydrogenase subunit alpha: pntA (QY76_11405); proton-translocating NAD(P)+ transhydrogenase subunit beta: pntB (QY76_11410).
* Nicotinamide D-ribonucleotide => Nicotinate D-ribonucleotide. Nicotinamide D-ribonucleotide + H2O <=> Nicotinate D-ribonucleotide + Ammonia (R02322, EC 3.5.1.42). Catalysed by nicotinamide-nucleotide amidase: QY76_06000.
* Nicotinamide D-ribonucleotide => Nicotinamide-beta-riboside. Nicotinamide D-ribonucleotide + H2O <=> Nicotinamide-beta-riboside + Orthophosphate (R02323, EC 3.1.3.5). Catalysed by 5'-nucleotidase: QY76_07415; 5'/3'-nucleotidase: surE; 5'-nucleotidase / UDP-sugar diphosphatase: ushA.
* Nicotinamide-beta-riboside <=> Nicotinamide. Nicotinamide-beta-riboside + Orthophosphate <=> Nicotinamide + alpha-D-Ribose 1-phosphate (R02294, EC 2.4.2.1). Catalysed by purine-nucleoside phosphorylase: QY76_06570, QY76_10225; purine-nucleoside phosphorylase: deoD.

The pathway described above: Nicotinate and nicotinamide metabolism - Edwardsiella sp. EA181011
KEGG pathway edw00760
Class: Metabolism > Metabolism of cofactors and vitamins
